One subsystem of AGORA2 Lachnospiraceae bacterium 9 1 43BFAA, a genome-scale metabolic model of Lachnospiraceae bacterium 9 1 43BFAA, version 2.01: 7 reactions and 6 genes.
Reactions are grouped by the subsystem they have in other AGORA2 strains.

1. acyl-carrier protein synthase, EC 2.7.8.7
   apoprotein + CoA -> acyl carrier protein + H+ + adenosine 3,5-bismonophosphate(4-)  (cytoplasm)
   Genes: HMPREF0987_RS01735

2. Pantothenate Kinase, EC 2.7.1.33
   ATP + (R)-Pantothenate -> D-4-Phosphopantothenate + ADP + H+  (cytoplasm)
   Genes: HMPREF0987_RS09630 or HMPREF0987_RS04780

3. Phosphopantothenate-Cysteine Ligase, EC 6.3.2.-, 6.3.2.5
   D-4-Phosphopantothenate + ATP + L-cysteine -> N-((R)-4-Phosphopantothenoyl)-L-cysteine + AMP + H+ + Diphosphate  (cytoplasm)
   Genes: HMPREF0987_RS04770

4. Phosphopantothenoylcysteine Decarboxylase, EC 4.1.1.36
   N-((R)-4-Phosphopantothenoyl)-L-cysteine + H+ -> CO2 + Pantetheine 4-phosphate  (cytoplasm)
   Genes: HMPREF0987_RS04770 and HMPREF0987_RS04770

5. Phosphopantetheine Adenylyltransferase (Ec 2.7.7.3)
   ATP + H+ + Pantetheine 4-phosphate -> Dephospho-CoA + Diphosphate  (cytoplasm)
   Genes: HMPREF0987_RS02230

6. Dephospho Coenzyme A Kinase, EC 2.7.1.24
   ATP + Dephospho-CoA -> ADP + CoA + H+  (cytoplasm)
   Genes: HMPREF0987_RS01890

7. (R)-4-Phosphopantothenate:L-Cysteine Ligase Ec:6.3.2.5
   D-4-Phosphopantothenate + CTP + L-cysteine -> N-((R)-4-Phosphopantothenoyl)-L-cysteine + CMP + H+ + Diphosphate  (cytoplasm)
   Genes: HMPREF0987_RS04770

Subsystem: CoA synthesis